Path2Models BMID000000141590: Propanoate metabolism
Organism: Bacillus anthracis str. 'Ames Ancestor'
20 reactions and 26 genes.
The model assigns no subsystems; reactions are grouped by the KEGG pathway of their KEGG reaction, so a group may be only a fragment of its pathway. Arrows are two-way because the pipeline did not curate directions.

reaction | equation | compartment | EC | gene rule | PMID
MNXR3520_i: glycerone-phosphate phosphate-lyase (methylglyoxal-forming) | methylglyoxal + phosphate <-> glycerone phosphate | intracellular | 4.2.3.3 | mgsA | -
MNXR358_i: Acetyl-CoA:carbon-dioxide ligase (ADP-forming) | H(+) + malonyl-CoA(5-) + ADP + phosphate <-> acetyl-CoA(4-) + ATP + bicarbonate | intracellular | 6.4.1.2 | GBAA_RS12595 or GBAA_RS12600 or accC or accB or accA or accD | -
MNXR341_i: Acetyl-CoA:acetyl-CoA C-acetyltransferase | CoA + acetoacetyl-CoA(4-) <-> 2 acetyl-CoA(4-) | intracellular | 2.3.1.16, 2.3.1.9 | GBAA_RS17930 or GBAA_RS20590 or GBAA_RS27225 | -
MNXR3607_i: 3-Oxopropanoate:NAD+ oxidoreductase (decarboxylating, CoA-acetylating) | CoA + 3-oxopropanoate + NAD(+) <-> NADH(2-) + CO(2) + acetyl-CoA(4-) | intracellular | 1.2.1.-, 1.2.1.18, 1.2.1.27 | GBAA_RS11680 or GBAA_RS12425 | -
MNXR5704_i: 3-Oxopropanoate:NADP+ oxidoreductase (decarboxylating, CoA-acetylating) | CO(2) + acetyl-CoA(4-) + NADPH <-> CoA + 3-oxopropanoate + NADP(+) | intracellular | 1.2.1.-, 1.2.1.18 | GBAA_RS11680 or GBAA_RS12425 | -
MNXR32735_i: beta-alanine:2-oxoglutarate aminotransferase | 3-oxopropanoate + L-glutamate <-> beta-alanine zwitterion + 2-oxoglutarate | intracellular | 2.6.1.19, 2.6.1.55 | gabT | -
MNXR738_i: L-Alanine:3-oxopropanoate aminotransferase | 3-oxopropanoate + L-alanine zwitterion <-> beta-alanine zwitterion + pyruvate | intracellular | 2.6.1.18 | gabT | -
MNXR8994_i: 3-oxopropanoate:NADP+ oxidoreductase (CoA-malonylating) | H(+) + malonyl-CoA(5-) + NADPH <-> CoA + 3-oxopropanoate + NADP(+) | intracellular | 1.2.1.-, 1.2.1.18, 1.2.1.75 | GBAA_RS11680 or GBAA_RS12425 | -
MNXR340_i: Acetoacetyl-CoA:acetate CoA-transferase | acetoacetate + acetyl-CoA(4-) <-> acetoacetyl-CoA(4-) + acetate | intracellular | 2.8.3.8 | atoD | -
MNXR3609_i: (S)-Methylmalonate semialdehyde:NAD+ oxidoreductase (CoA-propanoylating) | CoA + NAD(+) + (S)-methylmalonate semialdehyde <-> NADH(2-) + CO(2) + propionyl-CoA(4-) | intracellular | 1.2.1.27 | GBAA_RS11680 or GBAA_RS12425 | -
MNXR15324_i: 3-Oxopropanoate:NAD+ oxidoreductase (decarboxylating, CoA-acetylating) | H(+) + NADH(2-) + (R)-methylmalonyl-CoA(5-) <-> CoA + NAD(+) + (S)-methylmalonate semialdehyde | intracellular | 1.2.1.18 | GBAA_RS11680 or GBAA_RS12425 | -
MNXR96_i: 2-Hydroxybutyrate:NAD+ oxidoreductase | H(+) + NADH(2-) + 2-oxobutanoate <-> 2-hydroxybutyrate + NAD(+) | intracellular | 1.1.1.27 | GBAA_RS09610 or GBAA_RS24885 or GBAA_RS25575 | -
MNXR4501_i: propanoyl-CoA:phosphate propanoyltransferase | CoA + propanoyl phosphate <-> propionyl-CoA(4-) + phosphate | intracellular | 2.3.1.8, 2.3.1.n10 | pta | -
MNXR3938_i: propanoyl-CoA:formate C-propanoyltransferase | formate + propionyl-CoA(4-) <-> CoA + 2-oxobutanoate | intracellular | 2.3.1.54 | pflB | -
MNXR5630_i: Propionyladenylate:CoA propionyltransferase | H(+) + AMP + propionyl-CoA(4-) <-> CoA + propanoyl-AMP(1-) | intracellular | 6.2.1.1, 6.2.1.17 | GBAA_RS12620 or mbcS or acsA | -
MNXR5887_i: ATP:propanoate adenylyltransferase | H(+) + ATP + propionate <-> diphosphate(3-) + propanoyl-AMP(1-) | intracellular | 2.8.3.1, 6.2.1.1, 6.2.1.17 | GBAA_RS12620 or mbcS or acsA | -
MNXR3440_i: 2-Hydroxybutane-1,2,3-tricarboxylate hydro-lyase | (2R,3S)-2-methylcitrate <-> (Z)-but-2-ene-1,2,3-tricarboxylate + H2O | intracellular | 4.2.1.79 | prpD | -
MNXR4375_i: ATP:propanoate phosphotransferase | ATP + propionate <-> propanoyl phosphate + ADP | intracellular | 2.7.2.1, 2.7.2.15 | ackA | -
MNXR4958_i: Succinate:CoA ligase (ADP-forming) | ADP + phosphate + succinyl-CoA(5-) <-> CoA + succinate(2-) + ATP | intracellular | 6.2.1.4, 6.2.1.5 | sucD or sucC | -
MNXR55927_i: Succinate:CoA ligase (GDP-forming) | H(+) + CoA + succinate(2-) + GTP <-> GDP(2-) + phosphate + succinyl-CoA(5-) | intracellular | 6.2.1.4 | sucD or sucC | -